Exopolysaccharide biosynthesis - Listeria monocytogenes 08-5923 (serotype 1/2a)
KEGG pathway lmy00543
Organism: Listeria monocytogenes 08-5923 (serotype 1/2a) (Prokaryotes > Bacteria > Bacilli > Listeria)
The steps and any description are KEGG's general ones. This genome's genes are matched to them by orthology.
Class: Metabolism > Glycan biosynthesis and metabolism

Extracellular polysaccharides or exopolysaccharides (EPS) are diverse macromolecules synthesized by microorganisms and secreted into the surrounding environment. Major parts of biofilms for bacterial communities are formed by exopolysaccharides, such as colonic acid, alginate, Psl polysaccharide, poly-N-acetyl-glucosamine and vibrio polysaccharide. Other examples of EPSs include amylovoran and stewartan in plant-pathogenic bacteria, as well as industrially used xanthan.

Genes:
LM5923_0994: hypothetical protein [K02851; EC 2.7.8.33, 2.7.8.35]
LM5923_2663: hypothetical protein [K02851; EC 2.7.8.33, 2.7.8.35]
cysE (LM5923_0279): hypothetical protein [K00640; EC 2.3.1.30]
